Path2Models BMID000000142341: Glycerophospholipid metabolism
Organism: Escherichia coli OR:K5:H- (strain ABU 83972)
31 reactions and 47 genes.
The model assigns no subsystems; reactions are grouped by the KEGG pathway of their KEGG reaction, so a group may be only a fragment of its pathway. Arrows are two-way because the pipeline did not curate directions.

1. CDP-diacylglycerol:L-serine 3-phosphatidyltransferase (MNXR58187_i), EC 2.7.8.8
   H(+) + CMP + 3-sn-phosphatidyl-L-serine ⇌ a CDP-diacylglycerol + L-serine  (intracellular)
   Genes: ECABU_c28870 or MetaCyc_GI9N_2809_MONOMER
   KEGG R01800

2. CTP:phosphatidate cytidyltransferase (MNXR5890_i), EC 2.7.7.41
   H(+) + diphosphate(3-) + a CDP-diacylglycerol ⇌ H(+) + a 1,2-diacylglycerol-3-phosphate + CTP(3-)  (intracellular)
   Genes: ECABU_c01880 or ECABU_c16440 or MetaCyc_GI9N_181_MONOMER or MetaCyc_GI9N_1610_MONOMER
   KEGG R01799

3. acyl-CoA:1-acyl-sn-glycerol-3-phosphate 2-O-acyltransferase (MNXR7806_i), EC 2.3.1.51
   a 1,2-diacylglycerol-3-phosphate + CoA ⇌ 1-acyl-sn-glycerol 3-phosphate + acyl-CoA  (intracellular)
   Genes: ECABU_c34270 or MetaCyc_GI9N_3335_MONOMER
   KEGG R02241

4. acyl-CoA:sn-glycerol-3-phosphate 1-O-acyltransferase (MNXR6027_i), EC 2.3.1.15
   CoA + 1-acyl-sn-glycerol 3-phosphate ⇌ acyl-CoA + sn-glycerol 3-phosphate(2-)  (intracellular)
   Genes: ECABU_c13030 or ECABU_c34780 or ECABU_c45650 or MetaCyc_GI9N_4444_MONOMER
   KEGG R00851

5. sn-Glycero-3-phosphoethanolamine glycerophosphohydrolase (MNXR2803_i), EC 3.1.4.2, 3.1.4.46
   H2O + sn-glycero-3-phosphoethanolamine zwitterion ⇌ H(+) + ethanolamine + sn-glycerol 3-phosphate(2-)  (intracellular)
   Genes: ECABU_c25730 or ECABU_c38790
   KEGG R01470

6. ethanolamine ammonia-lyase (acetaldehyde-forming) (MNXR1921_i), EC 4.3.1.7
   NH4(+) + acetaldehyde ⇌ ethanolamine  (intracellular)
   Genes: ECABU_c27590 or ECABU_c27600 or ECABU_c27610 or MetaCyc_GI9N_2684_MONOMER or MetaCyc_GI9N_2685_MONOMER
   KEGG R00749

7. sn-Glycerol-3-phosphate:NAD+ 2-oxidoreductase (MNXR2438_i), EC 1.1.1.261, 1.1.1.8, 1.1.1.94
   H(+) + NADH(2-) + glycerone phosphate ⇌ sn-glycerol 3-phosphate(2-) + NAD(+)  (intracellular)
   Genes: ECABU_c40490
   KEGG R00842

8. sn-Glycerol-3-phosphate:NADP+ 2-oxidoreductase (MNXR2439_i), EC 1.1.1.261, 1.1.1.94
   H(+) + NADPH + glycerone phosphate ⇌ NADP(+) + sn-glycerol 3-phosphate(2-)  (intracellular)
   Genes: ECABU_c40490 or MetaCyc_GI9N_3940_MONOMER
   KEGG R00844

9. sn-Glycerol-3-phosphate:(acceptor) 2-oxidoreductase (MNXR55514_i), EC 1.1.5.3, 1.1.99.5
   H(+) + sn-glycerol 3-phosphate(2-) + FAD ⇌ H(+) + FADH2 + glycerone phosphate  (intracellular)
   Genes: ECABU_c25750 or ECABU_c25760 or ECABU_c25770 or ECABU_c38460
   KEGG R00848

10. Phosphatidylglycerophosphate phosphohydrolase (MNXR56093_i), EC 3.1.3.27
   H2O + 3-(3-sn-phosphatidyl)-sn-glycerol 1-phosphate ⇌ sn-glycerol 3-phosphate(2-) + phosphate  (intracellular)
   Genes: ECABU_c04960 or ECABU_c15610 or MetaCyc_GI9N_487_MONOMER or MetaCyc_GI9N_1527_MONOMER
   KEGG R02029

11. sn-Glycero-3-phosphocholine glycerophosphohydrolase (MNXR2802_i), EC 3.1.4.2, 3.1.4.46
   H2O + L-alpha-glycerophosphocholine ⇌ H(+) + sn-glycerol 3-phosphate(2-) + choline  (intracellular)
   Genes: ECABU_c25730 or ECABU_c38790
   KEGG R01030

12. Phosphatidylcholine phosphatidohydrolase (MNXR25497_i), EC 3.1.4.4
   H(+) + a 1,2-diacylglycerol-3-phosphate + choline ⇌ a 1,2-diacyl-sn-glycero-3-phosphocholine + H2O  (intracellular)
   Genes: MetaCyc_GI9N_1235_MONOMER or MetaCyc_GI9N_4704_MONOMER
   KEGG R01310

13. Phosphatidylcholine 1-acylhydrolase (MNXR56256_i), EC 3.1.1.32
   H(+) + 2-acylglycerophosphocholine + fatty acid anion ⇌ H(+) + a 1,2-diacyl-sn-glycero-3-phosphocholine + H2O  (intracellular)
   Genes: ECABU_c43030 or MetaCyc_GI9N_4188_MONOMER
   KEGG R01314, R01316

14. Phosphatidylcholine 2-acylhydrolase (MNXR59236_i), EC 3.1.1.4
   H(+) + fatty acid anion + 1-acylglycerophosphocholine ⇌ H(+) + a 1,2-diacyl-sn-glycero-3-phosphocholine + H2O  (intracellular)
   Genes: ECABU_c43030
   KEGG R01313, R01315

15. Phosphatidylcholine cholinephosphohydrolase (MNXR26277_i), EC 3.1.4.3
   H(+) + choline phosphate + 1,2-diacyl-sn-glycerol ⇌ a 1,2-diacyl-sn-glycero-3-phosphocholine + H2O  (intracellular)
   KEGG R01312

16. CDP-diacylglycerol:sn-glycerol-3-phosphate 3-phosphatidyltransferase (MNXR1099_i), EC 2.7.8.5
   H(+) + CMP + 3-(3-sn-phosphatidyl)-sn-glycerol 1-phosphate ⇌ a CDP-diacylglycerol + sn-glycerol 3-phosphate(2-)  (intracellular)
   Genes: ECABU_c21710 or MetaCyc_GI9N_2118_MONOMER
   KEGG R01801

17. CDP-diacylglycerol phosphatidylhydrolase (MNXR6664_i), EC 3.6.1.26
   H2O + a CDP-diacylglycerol ⇌ 2 H(+) + a 1,2-diacylglycerol-3-phosphate + CMP  (intracellular)
   Genes: ECABU_c44240 or MetaCyc_GI9N_4307_MONOMER
   KEGG R01797

18. ATP:1,2-diacylglycerol 3-phosphotransferase (MNXR1417_i), EC 2.7.1.107
   H(+) + a 1,2-diacylglycerol-3-phosphate + ADP ⇌ ATP + 1,2-diacyl-sn-glycerol  (intracellular)
   Genes: ECABU_c45660 or MetaCyc_GI9N_4445_MONOMER
   KEGG R02240

19. 1,2-diacyl-sn-glycerol 3-phosphate phosphohydrolase (MNXR4097_i), EC 3.1.3.4, 3.1.3.81
   1,2-diacyl-sn-glycerol + phosphate ⇌ a 1,2-diacylglycerol-3-phosphate + H2O  (intracellular)
   Genes: ECABU_c45660
   KEGG R02239

20. CTP:1,2-diacyl-sn-glycerol 3-phosphotransferase (MNXR61271_i), EC 2.7.1.174
   H(+) + a 1,2-diacylglycerol-3-phosphate + CDP ⇌ 1,2-diacyl-sn-glycerol + CTP(3-)  (intracellular)
   Genes: ECABU_c45660
   KEGG R09944

21. CDP-diacylglycerol:phosphatidylglycerol 3-phosphatidyltransferase (MNXR59314_i), EC 2.7.8.-, 2.7.8.5
   H(+) + CMP + a cardiolipin ⇌ a CDP-diacylglycerol + sn-glycerol 3-phosphate(2-)  (intracellular)
   Genes: ECABU_c08310 or ECABU_c15300 or MetaCyc_GI9N_1496_MONOMER
   KEGG R02030

22. R07390 (MNXR56282_i), EC 2.7.8.-
   alditol + a cardiolipin ⇌ 2 sn-glycerol 3-phosphate(2-)  (intracellular)
   Genes: ECABU_c08310 or ECABU_c15300 or MetaCyc_GI9N_1496_MONOMER
   KEGG R07390

23. Phosphatidylserine 1-acylhydrolase (MNXR59587_i), EC 3.1.1.32
   H2O + 3-sn-phosphatidyl-L-serine ⇌ 2-acyl-sn-glycero-3-phosphoserine + fatty acid anion  (intracellular)
   Genes: ECABU_c43030
   KEGG R04034

24. Phosphatidylethanolamine 2-acylhydrolase (MNXR56216_i), EC 3.1.1.4
   H2O + sn-glycero-3-phosphoethanolamine zwitterion ⇌ H(+) + fatty acid anion + 1-acyl-sn-glycero-3-phosphoethanolamine  (intracellular)
   Genes: ECABU_c43030
   KEGG R02053

25. Phosphatidylethanolamine 1-acylhydrolase (MNXR56235_i), EC 3.1.1.32
   H2O + sn-glycero-3-phosphoethanolamine zwitterion ⇌ H(+) + fatty acid anion + 2-acyl-sn-glycero-3-phosphoethanolamine  (intracellular)
   Genes: ECABU_c43030
   KEGG R02054

26. 1-Acyl-sn-glycero-3-phosphoethanolamine aldehydohydrolase (MNXR56242_i), EC 3.1.1.5
   H2O + 1-acyl-sn-glycero-3-phosphoethanolamine ⇌ H(+) + sn-glycero-3-phosphoethanolamine zwitterion + fatty acid anion  (intracellular)
   Genes: ECABU_c43070
   KEGG R03416

27. L-2-Lysophosphatidylethanolamine aldehydohydrolase (MNXR5602_i), EC 3.1.1.5
   H2O + 2-acyl-sn-glycero-3-phosphoethanolamine ⇌ sn-glycero-3-phosphoethanolamine zwitterion + fatty acid anion  (intracellular)
   Genes: ECABU_c43070
   KEGG R03417

28. R02744 (MNXR56382_i), EC 3.1.1.5
   H2O + 2-acylglycerophosphocholine ⇌ H(+) + L-alpha-glycerophosphocholine + fatty acid anion  (intracellular)
   Genes: ECABU_c43070 or MetaCyc_GI9N_4192_MONOMER
   KEGG R02744, R02747

29. 1-Acyl-sn-glycero-3-phosphocholine acylhydrolase (MNXR54747_i), EC 3.1.1.4, 3.1.1.5
   H2O + 1-acylglycerophosphocholine ⇌ L-alpha-glycerophosphocholine + fatty acid anion  (intracellular)
   Genes: ECABU_c43070
   KEGG R02746, R07291

30. 2-Acyl-sn-glycero-3-phosphoethanolamine O-acyltransferase (MNXR59726_i), EC 2.3.1.40
   2-acyl-sn-glycero-3-phosphoethanolamine + acyl-[acyl-carrier protein] ⇌ sn-glycero-3-phosphoethanolamine zwitterion + holo-[acyl-carrier protein]  (intracellular)
   Genes: ECABU_c31330 or MetaCyc_GI9N_3047_MONOMER
   KEGG R04864

31. Phsophatidyl-L-serine carboxy-lyase (MNXR56304_i), EC 4.1.1.65
   H(+) + 3-sn-phosphatidyl-L-serine ⇌ CO(2) + sn-glycero-3-phosphoethanolamine zwitterion  (intracellular)
   Genes: MetaCyc_GI9N_4589_MONOMER
   KEGG R02055